Cardiolipin Biosynthesis CL(11:0/15:0/17:0/a-25:0) (SMP0184370, PW186062)

Organism: Homo sapiens
Category: Metabolite Pathway / Metabolic

Summary:
Cardiolipin (CL) is an important component of the inner mitochondrial membrane where it constitutes about 20% of the total lipid composition. It is essential for the optimal function of numerous enzymes that are involved in mitochondrial energy metabolism (Wikipedia). Cardiolipin biosynthesis occurs mainly in the mitochondria, but there also exists an alternative synthesis route for CDP-diacylglycerol that takes place in the endoplasmic reticulum. This second route may supplement this pathway. All membrane-localized enzymes are coloured dark green in the image. First, dihydroxyacetone phosphate (or glycerone phosphate) from glycolysis is used by the cytosolic enzyme glycerol-3-phosphate dehydrogenase [NAD(+)] to synthesize sn-glycerol 3-phosphate. Second, the mitochondrial outer membrane enzyme glycerol-3-phosphate acyltransferase esterifies an acyl-group to the sn-1 position of sn-glycerol 3-phosphate to form 1-acyl-sn-glycerol 3-phosphate (lysophosphatidic acid or LPA). Third, the enzyme 1-acyl-sn-glycerol-3-phosphate acyltransferase converts LPA into phosphatidic acid (PA or 1,2-diacyl-sn-glycerol 3-phosphate) by esterifying an acyl-group to the sn-2 position of the glycerol backbone. PA is then transferred to the inner mitochondrial membrane to continue cardiolipin synthesis. Fourth, magnesium-dependent phosphatidate cytidylyltransferase catalyzes the conversion of PA into CDP-diacylglycerol. Fifth, CDP-diacylglycerol--glycerol-3-phosphate 3-phosphatidyltransferase synthesizes phosphatidylglycerophosphate (PGP). Sixth, phosphatidylglycerophosphatase and protein-tyrosine phosphatase dephosphorylates PGP to form phosphatidylglycerol (PG). Last, cardiolipin synthase catalyzes the synthesis of cardiolipin by transferring a phosphatidyl group from a second CDP-diacylglycerol to PG. It requires a divalent metal cation cofactor.

References:
PMID 16678169, PMID 21173190, PMID 22409430, PMID 16460752, PMID 24549054, PMID 7772607, PMID 14702039, PMID 17974005